A KEGG organism pathway
Organism: Helicobacter pylori B8 (Prokaryotes > Bacteria > Campylobacterota > Helicobacter)
Derived from the reference map by orthology, which does not show that the pathway is active here.

Reaction sequence 1:
Step 1: Chorismate => 3-[(1-Carboxyvinyl)oxy]benzoate. Chorismate <=> 3-[(1-Carboxyvinyl)oxy]benzoate + H2O (R10666, EC 4.2.1.151). Catalysed by chorismate dehydratase: HPB8_987.
Step 2: 3-[(1-Carboxyvinyl)oxy]benzoate => 6-Amino-6-deoxyfutalosine. S-Adenosyl-L-methionine + 3-[(1-Carboxyvinyl)oxy]benzoate + H2O <=> 6-Amino-6-deoxyfutalosine + L-Methionine + HCO3- (R10667, EC 2.5.1.120). Catalysed by aminodeoxyfutalosine synthase: HPB8_857.
Step 3: 6-Amino-6-deoxyfutalosine => Dehypoxanthine futalosine. 6-Amino-6-deoxyfutalosine + H2O <=> Dehypoxanthine futalosine + Adenine (R10668, EC 3.2.2.30). Catalysed by adenosylhomocysteine/aminodeoxyfutalosine nucleosidase: pfs (HPB8_1476).
Step 4: Dehypoxanthine futalosine => Cyclic dehypoxanthine futalosine. Dehypoxanthine futalosine + S-Adenosyl-L-methionine <=> Cyclic dehypoxanthine futalosine + 5'-Deoxyadenosine + L-Methionine (R08588, EC 1.21.98.1). Catalysed by cyclic dehypoxanthinyl futalosine synthase: HPB8_859.
Step 5: Cyclic dehypoxanthine futalosine => 1,4-Dihydroxy-6-naphthoate. Cyclic dehypoxanthine futalosine <=> 1,4-Dihydroxy-6-naphthoate + Glycerone (R08589, EC 4.1.99.29). Catalysed by 5,8-dihydroxy-2-naphthoate synthase: HPB8_1413.

Further reactions:
- 4-Hydroxybenzoate + all-trans-Polyprenyl diphosphate => 4-Hydroxy-3-polyprenylbenzoate. all-trans-Polyprenyl diphosphate + 4-Hydroxybenzoate <=> 4-Hydroxy-3-polyprenylbenzoate + Diphosphate (R05000, EC 2.5.1.39). Catalysed by 4-hydroxybenzoate polyprenyltransferase: ubiA (HPB8_1531).
- 2-Methoxy-6-all-trans-polyprenyl-1,4-benzoquinol => 5-Methoxy-2-methyl-3-(all-trans-polyprenyl)benzene-1,4-diol. S-Adenosyl-L-methionine + 2-Methoxy-6-all-trans-polyprenyl-1,4-benzoquinol <=> S-Adenosyl-L-homocysteine + 5-Methoxy-2-methyl-3-(all-trans-polyprenyl)benzene-1,4-diol (R09737, EC 2.1.1.201). Catalysed by demethylmenaquinone methyltransferase / 2-methoxy-6-polyprenyl-1,4-benzoquinol methylase: ubiE (HPB8_47).
- Demethylmenaquinol => Menaquinol. Demethylmenaquinol + S-Adenosyl-L-methionine <=> Menaquinol + S-Adenosyl-L-homocysteine (R09736, EC 2.1.1.163). Catalysed by demethylmenaquinone methyltransferase / 2-methoxy-6-polyprenyl-1,4-benzoquinol methylase: ubiE.
- 4-Hydroxy-3-polyprenylbenzoate => 2-Polyprenylphenol. 2-Polyprenylphenol + CO2 <=> 4-Hydroxy-3-polyprenylbenzoate (R04985, EC 4.1.1.98). Catalysed by 4-hydroxy-3-polyprenylbenzoate decarboxylase: ubiD3 (HPB8_447); flavin prenyltransferase: ubiD1 (HPB8_54).
- 6-Amino-6-deoxyfutalosine => Futalosine. 6-Amino-6-deoxyfutalosine + H2O <=> Futalosine + Ammonia (R10695, EC 3.5.4.40). Catalysed by aminodeoxyfutalosine deaminase: HPB8_1295.
- 2-Polyprenyl-6-methoxy-1,4-benzoquinone + S-Adenosyl-L-methionine <=> 2-Polyprenyl-3-methyl-6-methoxy-1,4-benzoquinone + S-Adenosyl-L-homocysteine (R08774). Catalysed by demethylmenaquinone methyltransferase / 2-methoxy-6-polyprenyl-1,4-benzoquinol methylase: ubiE.

Compounds on the reference map, across all species:
L-Tyrosine; 4-Hydroxybenzoate; p-Coumaroyl-CoA; Chorismate; Geranyl diphosphate; Geranylgeranyl diphosphate; Ubiquinone; trans-Cinnamate; Homogentisate; 4-Coumarate; Menaquinone; Isochorismate; 3-(4-Hydroxyphenyl)pyruvate; all-trans-Hexaprenyl diphosphate; Ubiquinone-9; Phylloquinone; alpha-Tocopherol; gamma-Tocopherol; 2-Succinylbenzoate; 4-Hydroxybenzoyl-CoA; 2-Succinylbenzoyl-CoA; Phylloquinol; 1,4-Dihydroxy-2-naphthoate; 3-(4-Hydroxyphenyl)lactate; 3-Nonaprenyl-4-hydroxybenzoate; 4-(beta-D-Glucosyloxy)benzoate; all-trans-Nonaprenyl diphosphate; all-trans-Octaprenyl diphosphate; 3-Hexaprenyl-4,5-dihydroxybenzoate; 3-Hexaprenyl-4-hydroxy-5-methoxybenzoate; Phytyl diphosphate; 2-Hexaprenyl-6-methoxyphenol; 2-Hexaprenyl-6-methoxy-1,4-benzoquinone; 2-Hexaprenyl-3-methyl-6-methoxy-1,4-benzoquinone; 2-Hexaprenyl-3-methyl-5-hydroxy-6-methoxy-1,4-benzoquinone; 2-Polyprenylphenol; 3-Octaprenyl-4-hydroxybenzoate; 2-Octaprenylphenol; 2-Octaprenyl-6-hydroxyphenol; 2-Octaprenyl-6-methoxyphenol; 2-Octaprenyl-6-methoxy-1,4-benzoquinone; 2-Octaprenyl-3-methyl-6-methoxy-1,4-benzoquinone; 2-Octaprenyl-3-methyl-5-hydroxy-6-methoxy-1,4-benzoquinone; (1R,6R)-6-Hydroxy-2-succinylcyclohexa-2,4-diene-1-carboxylate; 2-Demethylmenaquinone; Menaquinol; all-trans-Polyprenyl diphosphate; 4-Hydroxy-3-polyprenylbenzoate; Vitamin K1 epoxide; Spirodilactone; Geranylhydroquinone; 2-Phytyl-1,4-naphthoquinone; 3-Hexaprenyl-4-hydroxybenzoate; delta-Tocopherol; beta-Tocopherol; alpha-Tocotrienol; beta-Tocotrienol; gamma-Tocotrienol; delta-Tocotrienol; 1,4-Dihydroxy-2-naphthoyl-CoA; 2-Methyl-6-phytylquinol; 2,3-Dimethyl-5-phytylquinol; 2-Succinyl-5-enolpyruvyl-6-hydroxy-3-cyclohexene-1-carboxylate; Plastoquinol-9; Futalosine; Dehypoxanthine futalosine; Cyclic dehypoxanthine futalosine; 1,4-Dihydroxy-6-naphthoate; Shikonin; all-trans-Decaprenyl diphosphate; 2-Polyprenyl-6-hydroxyphenol; 2-Polyprenyl-6-methoxyphenol; 3,4-Dihydroxy-5-polyprenylbenzoate; 3-Methoxy-4-hydroxy-5-polyprenylbenzoate; 2-Polyprenyl-6-methoxy-1,4-benzoquinone; 2-Polyprenyl-3-methyl-6-methoxy-1,4-benzoquinone; 2-Polyprenyl-3-methyl-5-hydroxy-6-methoxy-1,4-benzoquinone; Ubiquinone-6; Ubiquinone-8; 2-Methyl-6-solanyl-1,4-benzoquinol; Geranyl-hydroxybenzoate; 3''-Hydroxy-geranylhydroquinone; Deoxyshikonin; Dihydroechinofuran; Dihydroshikonofuran; 2,3-Epoxymenaquinone; 6-Geranylgeranyl-2-methylbenzene-1,4-diol; 6-Geranylgeranyl-2,3-dimethylbenzene-1,4-diol; 3-[(1-Carboxyvinyl)oxy]benzoate; 6-Amino-6-deoxyfutalosine

The pathway described above: Ubiquinone and other terpenoid-quinone biosynthesis - Helicobacter pylori B8
KEGG pathway hpl00130
Class: Metabolism > Metabolism of cofactors and vitamins

Ubiquinone (UQ), also called coenzyme Q, and plastoquinone (PQ) are electron carriers in oxidative phosphorylation and photosynthesis, respectively. The quinoid nucleus of ubiquinone is derived from the shikimate pathway; 4-hydroxybenzoate is directly formed from chorismate in bacteria, while it can be formed from either chorismate or tyrosine in yeast. The following biosynthesis of terpenoid moiety involves reactions of prenylation, decarboxylation, and three hydroxylations alternating with three methylations. The order of these reactions are somewhat different between bacteria and yeast. Phylloquinone (vitamin K1), menaquinone (vitamin K2), and tocopherol (vitamin E) are fat-soluble vitamins. Phylloquinone is a compound present in all photosynthetic plants serving as a cofactor for photosystem I-mediated electron transport. Menaquinone is an obligatory component of the electron-transfer pathway in bacteria.

Modules complete in this genome:
- Menaquinone biosynthesis, modified futalosine pathway (M00931)
